Salmonella enterica serotype O:54 O antigen biosynthesis in an organism or community that the file does not name
Subsystem of ecoli_k12-draft (kshitijtandon/fisabio-gapseq-workshop), a genome-scale metabolic model of an organism or community that the file does not name. It holds 4 reactions and 2 genes.

1. UDP-N-acetyl-D-glucosamine 2-epimerase (rxn00292_c0), EC 5.1.3.14
   H2O + UDP-N-acetylglucosamine → UDP + N-Acetyl-D-mannosamine  (cytosol)
   Genes: YP_026253.1

2. UDP-N-acetyl-D-glucosamine 2-epimerase (rxn00297_c0), EC 5.1.3.14
   UDP-N-acetylglucosamine ⇌ UDP-N-acetyl-D-mannosamine  (cytosol)
   Genes: YP_026253.1

3. N-acetyl-D-mannosamine N-acetylmannosaminohydrolase (rxn01953_c0), EC 5.1.3.14
   H2O + UDP-N-acetyl-D-mannosamine → UDP + N-Acetyl-D-mannosamine  (cytosol)
   Genes: YP_026253.1

4. UDP-N-acetyl-D-glucosamine:undecaprenyl-phosphate N-acetyl-D-glucosamine phosphotransferase (rxn08040_c0), EC 2.7.8.33
   UDP-N-acetylglucosamine + Undecaprenylphosphate ⇌ UMP + Undecaprenyl diphospho N-acetyl-glucosamine  (cytosol)
   Genes: NP_418231.1